# Metabolic pathways - Choristoneura fumiferana (eastern spruce budworm) (part 2 of 7)
KEGG pathway cfum01100
Organism: Choristoneura fumiferana (eastern spruce budworm) (Eukaryotes > Animals > Insects > Lepidoptera)
The steps and any description are KEGG's general ones. This genome's genes are matched to them by orthology.
Only part of this genome's gene assignments is listed here.

[De novo purine biosynthesis, PRPP + glutamine => IMP (module M00048, complete in this genome)]
(2) 5-Phosphoribosylamine <=> 5'-Phosphoribosylglycinamide. ATP + 5-Phosphoribosylamine + Glycine <=> ADP + Orthophosphate + 5'-Phosphoribosylglycinamide (R04144, EC 6.3.4.13). Catalysed by phosphoribosylamine--glycine ligase / phosphoribosylglycinamide formyltransferase / phosphoribosylformylglycinamidine cyclo-ligase: Gart (141437022).
(3) 5'-Phosphoribosylglycinamide <=> 5'-Phosphoribosyl-N-formylglycinamide. 10-Formyltetrahydrofolate + 5'-Phosphoribosylglycinamide <=> Tetrahydrofolate + 5'-Phosphoribosyl-N-formylglycinamide (R04325, EC 2.1.2.2). Catalysed by phosphoribosylamine--glycine ligase / phosphoribosylglycinamide formyltransferase / phosphoribosylformylglycinamidine cyclo-ligase: Gart.
(4) 5'-Phosphoribosyl-N-formylglycinamide <=> 2-(Formamido)-N1-(5'-phosphoribosyl)acetamidine. ATP + 5'-Phosphoribosyl-N-formylglycinamide + L-Glutamine + H2O <=> ADP + Orthophosphate + 2-(Formamido)-N1-(5'-phosphoribosyl)acetamidine + L-Glutamate (R04463, EC 6.3.5.3). Catalysed by phosphoribosylformylglycinamidine synthase: Pfas (141433362).
(5) 2-(Formamido)-N1-(5'-phosphoribosyl)acetamidine <=> Aminoimidazole ribotide. ATP + 2-(Formamido)-N1-(5'-phosphoribosyl)acetamidine <=> ADP + Orthophosphate + Aminoimidazole ribotide (R04208, EC 6.3.3.1). Catalysed by phosphoribosylamine--glycine ligase / phosphoribosylglycinamide formyltransferase / phosphoribosylformylglycinamidine cyclo-ligase: Gart.
(6) Aminoimidazole ribotide <=> 5-Carboxyamino-1-(5-phospho-D-ribosyl)imidazole. Reaction R07404.
(7) 5-Carboxyamino-1-(5-phospho-D-ribosyl)imidazole <=> 1-(5-Phospho-D-ribosyl)-5-amino-4-imidazolecarboxylate. Reaction R07405.
  Alternative to steps 6-7: Aminoimidazole ribotide <=> 1-(5-Phospho-D-ribosyl)-5-amino-4-imidazolecarboxylate. 1-(5-Phospho-D-ribosyl)-5-amino-4-imidazolecarboxylate <=> Aminoimidazole ribotide + CO2 (R04209, EC 4.1.1.21). Catalysed by phosphoribosylaminoimidazole carboxylase / phosphoribosylaminoimidazole-succinocarboxamide synthase: Paics (141433627).
(8) 1-(5-Phospho-D-ribosyl)-5-amino-4-imidazolecarboxylate <=> 1-(5'-Phosphoribosyl)-5-amino-4-(N-succinocarboxamide)-imidazole. ATP + 1-(5-Phospho-D-ribosyl)-5-amino-4-imidazolecarboxylate + L-Aspartate <=> ADP + Orthophosphate + 1-(5'-Phosphoribosyl)-5-amino-4-(N-succinocarboxamide)-imidazole (R04591, EC 6.3.2.6). Catalysed by phosphoribosylaminoimidazole carboxylase / phosphoribosylaminoimidazole-succinocarboxamide synthase: Paics.
(9) 1-(5'-Phosphoribosyl)-5-amino-4-(N-succinocarboxamide)-imidazole <=> 1-(5'-Phosphoribosyl)-5-amino-4-imidazolecarboxamide. 1-(5'-Phosphoribosyl)-5-amino-4-(N-succinocarboxamide)-imidazole <=> Fumarate + 1-(5'-Phosphoribosyl)-5-amino-4-imidazolecarboxamide (R04559, EC 4.3.2.2). Catalysed by adenylosuccinate lyase: Adsl (141429221).
(10) 1-(5'-Phosphoribosyl)-5-amino-4-imidazolecarboxamide <=> 1-(5'-Phosphoribosyl)-5-formamido-4-imidazolecarboxamide. Reaction R04560 or R06975.
(11) 1-(5'-Phosphoribosyl)-5-formamido-4-imidazolecarboxamide <=> IMP. Reaction R01127.

[Adenine ribonucleotide degradation, AMP => Urate (module M00958, complete in this genome)]
(1) AMP <=> IMP. Reaction R00181.
(2) IMP <=> Inosine. IMP + H2O <=> Inosine + Orthophosphate (R01126, EC 3.1.3.5). Catalysed by 5'-nucleotidase: Nt5b (141436408), 141441734.
(3) From the substrate of step 1: AMP <=> Adenosine. AMP + H2O <=> Adenosine + Orthophosphate (R00183, EC 3.1.3.5). Catalysed by 5'-nucleotidase: Nt5b, 141441734.
(4) Adenosine <=> Inosine. Adenosine + H2O <=> Inosine + Ammonia (R01560, EC 3.5.4.4). Catalysed by adenosine deaminase CECR1: 141431095, 141440019.
(5) Inosine <=> Hypoxanthine. Inosine + Orthophosphate <=> Hypoxanthine + alpha-D-Ribose 1-phosphate (R01863, EC 2.4.2.1). Catalysed by purine-nucleoside phosphorylase: 141430510.
(6) Hypoxanthine <=> Xanthine. Hypoxanthine + NAD+ + H2O <=> Xanthine + NADH + H+ (R01768, EC 1.17.1.4). Catalysed by xanthine dehydrogenase/oxidase: 141429382, 141429465, 141429467, 141429563, ry (141432107). Alternatively: Hypoxanthine + Oxygen + H2O <=> Xanthine + Hydrogen peroxide (R01769, EC 1.17.3.2). Catalysed by xanthine dehydrogenase/oxidase: 141429382, 141429465, 141429467, 141429563, ry.
(7) Xanthine <=> Urate. Xanthine + NAD+ + H2O <=> Urate + NADH + H+ (R02103, EC 1.17.1.4). Catalysed by xanthine dehydrogenase/oxidase: 141429382, 141429465, 141429467, 141429563, ry. Alternatively: Xanthine + H2O + Oxygen <=> Urate + Hydrogen peroxide (R02107, EC 1.17.3.2). Catalysed by xanthine dehydrogenase/oxidase: 141429382, 141429465, 141429467, 141429563, ry.

[C5 isoprenoid biosynthesis, mevalonate pathway (module M00095, complete in this genome)]
(1) Acetyl-CoA <=> Acetoacetyl-CoA. Reaction R00238 (Acat1, Mtpbeta), as in step 28 of module M00087.
(2) Acetoacetyl-CoA + Acetyl-CoA <=> (S)-3-Hydroxy-3-methylglutaryl-CoA. (S)-3-Hydroxy-3-methylglutaryl-CoA + CoA <=> Acetyl-CoA + H2O + Acetoacetyl-CoA (R01978, EC 2.3.3.10). Catalysed by hydroxymethylglutaryl-CoA synthase: Hmg-s (141434825).
(3) (S)-3-Hydroxy-3-methylglutaryl-CoA <=> (R)-Mevalonate. (R)-Mevalonate + CoA + 2 NADP+ <=> (S)-3-Hydroxy-3-methylglutaryl-CoA + 2 NADPH + 2 H+ (R02082, EC 1.1.1.34). Catalysed by hydroxymethylglutaryl-CoA reductase (NADPH): Hmgcr (141443388).
(4) (R)-Mevalonate <=> (R)-5-Phosphomevalonate. ATP + (R)-Mevalonate <=> ADP + (R)-5-Phosphomevalonate (R02245, EC 2.7.1.36). Catalysed by mevalonate kinase: Mk (141430949).
(5) (R)-5-Phosphomevalonate <=> (R)-5-Diphosphomevalonate. ATP + (R)-5-Phosphomevalonate <=> ADP + (R)-5-Diphosphomevalonate (R03245, EC 2.7.4.2). Catalysed by phosphomevalonate kinase: Mpk (141439645).
(6) (R)-5-Diphosphomevalonate <=> Isopentenyl diphosphate. ATP + (R)-5-Diphosphomevalonate <=> ADP + Orthophosphate + Isopentenyl diphosphate + CO2 (R01121, EC 4.1.1.33). Catalysed by diphosphomevalonate decarboxylase: Mvd (141441364).
(7) Isopentenyl diphosphate <=> Dimethylallyl diphosphate (R01123, EC 5.3.3.2). Catalysed by isopentenyl-diphosphate Delta-isomerase: Idi (141432586).

[Ubiquinone biosynthesis, eukaryotes, 4-hydroxybenzoate + polyprenyl-PP => ubiquinone (module M00128, complete in this genome)]
(1) 4-Hydroxybenzoate + all-trans-Polyprenyl diphosphate <=> 4-Hydroxy-3-polyprenylbenzoate. all-trans-Polyprenyl diphosphate + 4-Hydroxybenzoate <=> 4-Hydroxy-3-polyprenylbenzoate + Diphosphate (R05000, EC 2.5.1.39). Catalysed by 4-hydroxybenzoate polyprenyltransferase: Coq2 (141444537).
(2) 4-Hydroxy-3-polyprenylbenzoate <=> 3,4-Dihydroxy-5-polyprenylbenzoate. 4-Hydroxy-3-polyprenylbenzoate + 2 Reduced [2Fe-2S] ferredoxin + Oxygen + 2 H+ <=> 3,4-Dihydroxy-5-polyprenylbenzoate + 2 Oxidized [2Fe-2S] ferredoxin + H2O (R08770, EC 1.14.15.45). Catalysed by 4-hydroxy-3-polyprenylbenzoate 5-hydroxylase / 2-methoxy-6-polyprenylphenol 4-hydroxylase: Coq6 (141432684).
(3) 3,4-Dihydroxy-5-polyprenylbenzoate <=> 3-Methoxy-4-hydroxy-5-polyprenylbenzoate. 3,4-Dihydroxy-5-polyprenylbenzoate + S-Adenosyl-L-methionine <=> 3-Methoxy-4-hydroxy-5-polyprenylbenzoate + S-Adenosyl-L-homocysteine (R08771, EC 2.1.1.114). Catalysed by polyprenyldihydroxybenzoate methyltransferase / 3-demethylubiquinol 3-O-methyltransferase: Coq3 (141435997).
(4) 3-Methoxy-4-hydroxy-5-polyprenylbenzoate <=> 2-Polyprenyl-6-methoxyphenol. 3-Methoxy-4-hydroxy-5-polyprenylbenzoate <=> 2-Polyprenyl-6-methoxyphenol + CO2 (R08772, EC 4.1.1.130). Catalysed by 4-hydroxy-3-methoxy-5-polyprenylbenzoate decarboxylase: Coq4 (141439881).
(5) 2-Polyprenyl-6-methoxyphenol <=> 2-Methoxy-6-all-trans-polyprenyl-1,4-benzoquinol. 2-Polyprenyl-6-methoxyphenol + 2 Reduced [2Fe-2S] ferredoxin + Oxygen + 2 H+ <=> 2-Methoxy-6-all-trans-polyprenyl-1,4-benzoquinol + 2 Oxidized [2Fe-2S] ferredoxin + H2O (R13426, EC 1.14.15.46). Catalysed by 4-hydroxy-3-polyprenylbenzoate 5-hydroxylase / 2-methoxy-6-polyprenylphenol 4-hydroxylase: Coq6.
(6) 2-Methoxy-6-all-trans-polyprenyl-1,4-benzoquinol <=> 5-Methoxy-2-methyl-3-(all-trans-polyprenyl)benzene-1,4-diol. Reaction R09737.
(7) 5-Methoxy-2-methyl-3-(all-trans-polyprenyl)benzene-1,4-diol => 2-Polyprenyl-3-methyl-6-methoxy-1,4-benzoquinone. Reaction R13456.
(8) 2-Polyprenyl-3-methyl-6-methoxy-1,4-benzoquinone <=> 2-Polyprenyl-3-methyl-5-hydroxy-6-methoxy-1,4-benzoquinone. 2-Polyprenyl-3-methyl-6-methoxy-1,4-benzoquinone + NADH + Oxygen <=> 2-Polyprenyl-3-methyl-5-hydroxy-6-methoxy-1,4-benzoquinone + NAD+ + H2O (R13408, EC 1.14.13.253). Catalysed by 3-demethoxyubiquinone 3-hydroxylase (NADH): Coq7 (141438099).
(9) 2-Polyprenyl-3-methyl-5-hydroxy-6-methoxy-1,4-benzoquinone <=> Ubiquinone. 2-Polyprenyl-3-methyl-5-hydroxy-6-methoxy-1,4-benzoquinone + S-Adenosyl-L-methionine <=> Ubiquinone + S-Adenosyl-L-homocysteine (R08781, EC 2.1.1.64). Catalysed by polyprenyldihydroxybenzoate methyltransferase / 3-demethylubiquinol 3-O-methyltransferase: Coq3.

[Citrate cycle, second carbon oxidation, 2-oxoglutarate => oxaloacetate (module M00011, complete in this genome)]
(1) 2-Oxoglutarate + Enzyme N6-(lipoyl)lysine => [Dihydrolipoyllysine-residue succinyltransferase] S-succinyldihydrolipoyllysine. 2-Oxoglutarate + Thiamin diphosphate <=> 3-Carboxy-1-hydroxypropyl-ThPP + CO2 (R00621, EC 1.2.4.2). Catalysed by 2-oxoglutarate dehydrogenase E1 component: 141428398, Nc73EF (141433153). Then: 3-Carboxy-1-hydroxypropyl-ThPP + Enzyme N6-(lipoyl)lysine <=> [Dihydrolipoyllysine-residue succinyltransferase] S-succinyldihydrolipoyllysine + Thiamin diphosphate (R03316, EC 1.2.4.2). Catalysed by 2-oxoglutarate dehydrogenase E1 component: 141428398, Nc73EF. Alternatively: 2-Oxoglutarate + Enzyme N6-(lipoyl)lysine <=> [Dihydrolipoyllysine-residue succinyltransferase] S-succinyldihydrolipoyllysine + CO2 (R01700, EC 1.2.4.2). Catalysed by 2-oxoglutarate dehydrogenase E1 component: 141428398, Nc73EF.
(2) [Dihydrolipoyllysine-residue succinyltransferase] S-succinyldihydrolipoyllysine => Succinyl-CoA + Enzyme N6-(dihydrolipoyl)lysine. Succinyl-CoA + Enzyme N6-(dihydrolipoyl)lysine <=> CoA + [Dihydrolipoyllysine-residue succinyltransferase] S-succinyldihydrolipoyllysine (R02570, EC 2.3.1.61). Catalysed by 2-oxoglutarate dehydrogenase E2 component (dihydrolipoamide succinyltransferase): 141443026.
(3) Enzyme N6-(dihydrolipoyl)lysine <=> Enzyme N6-(lipoyl)lysine. Reaction R07618 (DLDH), as in step 7 of module M00032.
(4) Succinyl-CoA <=> Succinate. GTP + Succinate + CoA <=> GDP + Orthophosphate + Succinyl-CoA (R00432, EC 6.2.1.4). Catalysed by succinyl-CoA synthetase alpha subunit: 141439324; succinyl-CoA synthetase beta subunit: ScsbetaG (141427206), ScsbetaA (141428269). Alternatively: ITP + Succinate + CoA <=> IDP + Orthophosphate + Succinyl-CoA (R00727, EC 6.2.1.4). Catalysed by succinyl-CoA synthetase alpha subunit: 141439324; succinyl-CoA synthetase beta subunit: ScsbetaG, ScsbetaA.
(5) Succinate <=> Fumarate. Quinone + Succinate <=> Hydroquinone + Fumarate (R02164, EC 1.3.5.1). Catalysed by succinate dehydrogenase (ubiquinone) cytochrome b560 subunit: SdhC (141436428); succinate dehydrogenase (ubiquinone) membrane anchor subunit: SdhD (141432473).
(6) Fumarate <=> (S)-Malate. (S)-Malate <=> Fumarate + H2O (R01082, EC 4.2.1.2). Catalysed by fumarate hydratase, class II: 141429795.
(7) (S)-Malate <=> Oxaloacetate. (S)-Malate + NAD+ <=> Oxaloacetate + NADH + H+ (R00342, EC 1.1.1.37). Catalysed by malate dehydrogenase: Mdh1 (141432170).

[Tetrahydrobiopterin biosynthesis, GTP => BH4 (module M00842, complete in this genome)]
(1) GTP <=> Formamidopyrimidine nucleoside triphosphate. GTP + H2O <=> Formamidopyrimidine nucleoside triphosphate (R00428, EC 3.5.4.16). Catalysed by GTP cyclohydrolase IA: Pu (141444373).
(2) Formamidopyrimidine nucleoside triphosphate <=> 2,5-Diaminopyrimidine nucleoside triphosphate. Formamidopyrimidine nucleoside triphosphate + H2O <=> 2,5-Diaminopyrimidine nucleoside triphosphate + Formate (R05046, EC 3.5.4.16). Catalysed by GTP cyclohydrolase IA: Pu.
(3) 2,5-Diaminopyrimidine nucleoside triphosphate <=> 2,5-Diamino-6-(5'-triphosphoryl-3',4'-trihydroxy-2'-oxopentyl)-amino-4-oxopyrimidine (R05048, EC 3.5.4.16). Catalysed by GTP cyclohydrolase IA: Pu.
(4) 2,5-Diamino-6-(5'-triphosphoryl-3',4'-trihydroxy-2'-oxopentyl)-amino-4-oxopyrimidine <=> 7,8-Dihydroneopterin 3'-triphosphate. 7,8-Dihydroneopterin 3'-triphosphate + H2O <=> 2,5-Diamino-6-(5'-triphosphoryl-3',4'-trihydroxy-2'-oxopentyl)-amino-4-oxopyrimidine (R04639, EC 3.5.4.16). Catalysed by GTP cyclohydrolase IA: Pu.
(5) 7,8-Dihydroneopterin 3'-triphosphate <=> 6-Pyruvoyltetrahydropterin. 7,8-Dihydroneopterin 3'-triphosphate <=> 6-Pyruvoyltetrahydropterin + Triphosphate (R04286, EC 4.2.3.12). Catalysed by 6-pyruvoyltetrahydropterin/6-carboxytetrahydropterin synthase: purple (141438299).
(6) 6-Pyruvoyltetrahydropterin <=> Tetrahydrobiopterin. Tetrahydrobiopterin + 2 NADP+ <=> 6-Pyruvoyltetrahydropterin + 2 NADPH + 2 H+ (R08208, EC 1.1.1.153). Catalysed by sepiapterin reductase: Sptr (141441338).

[Citrate cycle, first carbon oxidation, oxaloacetate => 2-oxoglutarate (module M00010, complete in this genome)]
(1) Oxaloacetate + Acetyl-CoA <=> Citrate. Citrate + CoA <=> Acetyl-CoA + H2O + Oxaloacetate (R00351, EC 2.3.3.1). Catalysed by citrate synthase: kdn (141435719), 141435732.
(2) Citrate <=> Isocitrate. Reaction R01325 then R01900 or R01324.
(3) Isocitrate <=> 2-Oxoglutarate. Isocitrate + NADP+ <=> Oxalosuccinate + NADPH + H+ (R01899, EC 1.1.1.42). Catalysed by isocitrate dehydrogenase: Idh (141428249), 141428792. Then: Oxalosuccinate <=> 2-Oxoglutarate + CO2 (R00268, EC 1.1.1.42). Catalysed by isocitrate dehydrogenase: Idh, 141428792. Alternatively: Isocitrate + NADP+ <=> 2-Oxoglutarate + CO2 + NADPH + H+ (R00267, EC 1.1.1.42). Catalysed by isocitrate dehydrogenase: Idh, 141428792. Alternatively: Isocitrate + NAD+ <=> 2-Oxoglutarate + CO2 + NADH + H+ (R00709, EC 1.1.1.41). Catalysed by isocitrate dehydrogenase (NAD+): Idh3a (141440043), Idh3b (141442391), Idh3g (141443813).

[Pentose phosphate pathway, non-oxidative phase, fructose-6P => ribose-5P (module M00007, complete in this genome)]
(1) D-Fructose 6-phosphate + D-Glyceraldehyde 3-phosphate <=> D-Erythrose 4-phosphate + D-Xylulose 5-phosphate (R01067, EC 2.2.1.1). Catalysed by transketolase: 141438907.
(2) D-Erythrose 4-phosphate + D-Fructose 6-phosphate <=> Sedoheptulose 7-phosphate + D-Glyceraldehyde 3-phosphate. Sedoheptulose 7-phosphate + D-Glyceraldehyde 3-phosphate <=> D-Erythrose 4-phosphate + D-Fructose 6-phosphate (R08575, EC 2.2.1.2). Catalysed by transaldolase: Taldo (141442956).
(3) Sedoheptulose 7-phosphate + D-Glyceraldehyde 3-phosphate <=> D-Ribose 5-phosphate + D-Xylulose 5-phosphate (R01641, EC 2.2.1.1). Catalysed by transketolase: 141438907.
(4) D-Xylulose 5-phosphate <=> D-Ribulose 5-phosphate. D-Ribulose 5-phosphate <=> D-Xylulose 5-phosphate (R01529, EC 5.1.3.1). Catalysed by ribulose-phosphate 3-epimerase: Rpe (141427036).
(5) D-Ribulose 5-phosphate <=> D-Ribose 5-phosphate. D-Ribose 5-phosphate <=> D-Ribulose 5-phosphate (R01056, EC 5.3.1.6). Catalysed by ribose 5-phosphate isomerase A: Rpi (141443058).

[Glucuronate pathway (uronate pathway) (module M00014, complete in this genome)]
(1) UDP-glucose <=> UDP-glucuronate. UDP-glucose + H2O + 2 NAD+ <=> UDP-glucuronate + 2 NADH + 2 H+ (R00286, EC 1.1.1.22). Catalysed by UDPglucose 6-dehydrogenase: sgl (141442627).
(2) UDP-glucuronate <=> beta-D-Glucuronoside. UDP-glucuronate + ROH <=> UDP + beta-D-Glucuronoside (R01383, EC 2.4.1.17). Catalysed by glucuronosyltransferase: 141430256, UGT47A1 (141432743), 141436964, 141440399, 141442827.
(3) beta-D-Glucuronoside <=> D-Glucuronate. H2O + beta-D-Glucuronoside <=> D-Glucuronate + Alcohol (R01478, EC 3.2.1.31). Catalysed by beta-glucuronidase: 141437513.
(4) D-Glucuronate <=> L-Gulonate. L-Gulonate + NADP+ <=> D-Glucuronate + NADPH + H+ (R01481, EC 1.1.1.2). Catalysed by alcohol dehydrogenase (NADP+): 141432740.
(5) L-Gulonate <=> 3-Dehydro-L-gulonate. Reaction R02640.
(6) 3-Dehydro-L-gulonate <=> L-Xylulose. Reaction R01905.
(7) L-Xylulose <=> Xylitol. Reaction R01904.
(8) Xylitol <=> D-Xylulose. Reaction R01896.
(9) D-Xylulose <=> D-Xylulose 5-phosphate. ATP + D-Xylulose <=> ADP + D-Xylulose 5-phosphate (R01639, EC 2.7.1.17). Catalysed by xylulokinase: 141434205.

[Coenzyme A biosynthesis, pantothenate => CoA (module M00120, complete in this genome)]
(1) Pantothenate <=> D-4'-Phosphopantothenate. ATP + Pantothenate <=> ADP + D-4'-Phosphopantothenate (R03018, EC 2.7.1.33). Catalysed by type II pantothenate kinase: 141429075, fbl (141442981).
(2) D-4'-Phosphopantothenate <=> (R)-4'-Phosphopantothenoyl-L-cysteine. ATP + D-4'-Phosphopantothenate + L-Cysteine <=> AMP + Diphosphate + (R)-4'-Phosphopantothenoyl-L-cysteine (R04230, EC 6.3.2.51). Catalysed by phosphopantothenate---cysteine ligase (ATP): Ppcs (141434233).
(3) (R)-4'-Phosphopantothenoyl-L-cysteine <=> Pantetheine 4'-phosphate. (R)-4'-Phosphopantothenoyl-L-cysteine <=> Pantetheine 4'-phosphate + CO2 (R03269, EC 4.1.1.36). Catalysed by phosphopantothenoylcysteine decarboxylase: 141437267, Ppcdc (141437469).
(4) Pantetheine 4'-phosphate <=> Dephospho-CoA. ATP + Pantetheine 4'-phosphate <=> Diphosphate + Dephospho-CoA (R03035, EC 2.7.7.3). Catalysed by phosphopantetheine adenylyltransferase / dephospho-CoA kinase: Ppat-Dpck (141436722).
(5) Dephospho-CoA <=> CoA. ATP + Dephospho-CoA <=> ADP + CoA (R00130, EC 2.7.1.24). Catalysed by phosphopantetheine adenylyltransferase / dephospho-CoA kinase: Ppat-Dpck.

[Guanine ribonucleotide degradation, GMP => Urate (module M00959, complete in this genome)]
(1) GMP <=> Guanosine. GMP + H2O <=> Guanosine + Orthophosphate (R01227, EC 3.1.3.5). Catalysed by 5'-nucleotidase: Nt5b, 141441734.
(2) Guanosine <=> Guanine. Guanosine + Orthophosphate <=> Guanine + alpha-D-Ribose 1-phosphate (R02147, EC 2.4.2.1). Catalysed by purine-nucleoside phosphorylase: 141430510.
(3) Guanine <=> Xanthine. Guanine + H2O <=> Xanthine + Ammonia (R01676, EC 3.5.4.3). Catalysed by guanine deaminase: DhpD (141439232).
(4) Xanthine <=> Urate. Reaction R02103 (141429382, 141429465, 141429467, 141429563, ry), as in step 7 of module M00958. Alternatively: Reaction R02107 (141429382, 141429465, 141429467, 141429563, ry), as in step 7 of module M00958.

[Juvenile hormone biosynthesis, insects, farnesyl-PP => juvenile hormone III (module M01047, complete in this genome)]
(1) trans,trans-Farnesyl diphosphate <=> (2E,6E)-Farnesol. Reaction R08144.
(2) (2E,6E)-Farnesol <=> 2-trans,6-trans-Farnesal. Reaction R03264.
(3) 2-trans,6-trans-Farnesal <=> Farnesoic acid. 2-trans,6-trans-Farnesal + NAD+ + H2O <=> Farnesoic acid + NADH + H+ (R08146, EC 1.2.1.3). Catalysed by aldehyde dehydrogenase (NAD+): 141427390, Aldh (141440052).
(4) Farnesoic acid <=> Methyl farnesoate. Farnesoic acid + S-Adenosyl-L-methionine <=> Methyl farnesoate + S-Adenosyl-L-homocysteine (R08147, EC 2.1.1.325). Catalysed by juvenile hormone-III synthase: 141427552, 141427554.
(5) Methyl farnesoate <=> Juvenile hormone III. Methyl farnesoate + [Reduced NADPH---hemoprotein reductase] + Oxygen <=> Juvenile hormone III + [Oxidized NADPH---hemoprotein reductase] + H2O (R08148, EC 1.14.14.127). Catalysed by methyl farnesoate epoxidase / farnesoate epoxidase: P450 (141430505).
(6) From the product of step 3: Farnesoic acid <=> Juvenile hormone III acid. Farnesoic acid + [Reduced NADPH---hemoprotein reductase] + Oxygen <=> Juvenile hormone III acid + [Oxidized NADPH---hemoprotein reductase] + H2O (R10925, EC 1.14.14.128). Catalysed by methyl farnesoate epoxidase / farnesoate epoxidase: P450.
(7) Juvenile hormone III acid <=> Juvenile hormone III. Juvenile hormone III acid + S-Adenosyl-L-methionine <=> Juvenile hormone III + S-Adenosyl-L-homocysteine (R08151, EC 2.1.1.325). Catalysed by juvenile hormone-III synthase: 141427552, 141427554.

[Methionine degradation (module M00035, complete in this genome)]
(1) L-Methionine <=> S-Adenosyl-L-methionine. Orthophosphate + Diphosphate + S-Adenosyl-L-methionine <=> ATP + L-Methionine + H2O (R00177, EC 2.5.1.6). Catalysed by S-adenosylmethionine synthetase: Sam-S (141427532).
(2) S-Adenosyl-L-methionine <=> S-Adenosyl-L-homocysteine. S-Adenosyl-L-methionine + DNA cytosine <=> S-Adenosyl-L-homocysteine + 5-Methylcytosine in DNA (R04858, EC 2.1.1.37). Catalysed by DNA (cytosine-5)-methyltransferase 1: Dnmt1 (141437355).
(3) S-Adenosyl-L-homocysteine <=> L-Homocysteine. S-Adenosyl-L-homocysteine + H2O <=> Adenosine + L-Homocysteine (R00192, EC 3.13.2.1). Catalysed by adenosylhomocysteinase: Ahcy (141426684), 141443291.
(4) L-Serine + L-Homocysteine <=> L-Cystathionine. L-Serine + L-Homocysteine <=> L-Cystathionine + H2O (R01290, EC 4.2.1.22). Catalysed by cystathionine beta-synthase: Cbs (141432614).

[Pyrimidine degradation, uracil => beta-alanine, thymine => 3-aminoisobutanoate (module M00046, complete in this genome)]
(1) Uracil <=> 5,6-Dihydrouracil. 5,6-Dihydrouracil + NADP+ <=> Uracil + NADPH + H+ (R00978, EC 1.3.1.2). Catalysed by dihydropyrimidine dehydrogenase (NADP+): su(r) (141429202).
(2) 5,6-Dihydrouracil <=> 3-Ureidopropionate. 5,6-Dihydrouracil + H2O <=> 3-Ureidopropionate (R02269, EC 3.5.2.2). Catalysed by dihydropyrimidinase: CRMP (141438645).
(3) 3-Ureidopropionate <=> beta-Alanine. Reaction R00905.
(4) New starting compound: Thymine <=> (R)-5,6-Dihydrothymine. (R)-5,6-Dihydrothymine + NADP+ <=> Thymine + NADPH + H+ (R01415, EC 1.3.1.2). Catalysed by dihydropyrimidine dehydrogenase (NADP+): su(r).
(5) (R)-5,6-Dihydrothymine <=> (R)-3-Ureidoisobutyrate. (R)-5,6-Dihydrothymine + H2O <=> (R)-3-Ureidoisobutyrate (R03055, EC 3.5.2.2). Catalysed by dihydropyrimidinase: CRMP.
(6) (R)-3-Ureidoisobutyrate <=> (R)-3-Amino-2-methylpropanoate. Reaction R04666.

[Inositol phosphate metabolism, PI=> PIP2 => Ins(1,4,5)P3 => Ins(1,3,4,5)P4 (module M00130, complete in this genome)]
(1) 1-Phosphatidyl-D-myo-inositol <=> 1-Phosphatidyl-1D-myo-inositol 4-phosphate. ATP + 1-Phosphatidyl-D-myo-inositol <=> ADP + 1-Phosphatidyl-1D-myo-inositol 4-phosphate (R03361, EC 2.7.1.67). Catalysed by phosphatidylinositol 4-kinase A: Pi4KIIIalpha (141431055); phosphatidylinositol 4-kinase type 2: Pi4KIIalpha (141439270); phosphatidylinositol 4-kinase B: fwd (141427588).
(2) 1-Phosphatidyl-1D-myo-inositol 4-phosphate <=> 1-Phosphatidyl-D-myo-inositol 4,5-bisphosphate. ATP + 1-Phosphatidyl-1D-myo-inositol 4-phosphate <=> ADP + 1-Phosphatidyl-D-myo-inositol 4,5-bisphosphate (R03469, EC 2.7.1.68). Catalysed by 1-phosphatidylinositol-4-phosphate 5-kinase: PIP5K59B (141443470).
(3) 1-Phosphatidyl-D-myo-inositol 4,5-bisphosphate <=> D-myo-Inositol 1,4,5-trisphosphate. 1-Phosphatidyl-D-myo-inositol 4,5-bisphosphate + H2O <=> D-myo-Inositol 1,4,5-trisphosphate + 1,2-Diacyl-sn-glycerol (R03435, EC 3.1.4.11). Catalysed by phosphatidylinositol phospholipase C, gamma-1: sl (141436718); phosphatidylinositol phospholipase C, beta: 141429489, Plc21C (141432038); phosphatidylinositol phospholipase C, epsilon: 141443095.
(4) D-myo-Inositol 1,4,5-trisphosphate <=> 1D-myo-Inositol 1,3,4,5-tetrakisphosphate. ATP + D-myo-Inositol 1,4,5-trisphosphate <=> ADP + 1D-myo-Inositol 1,3,4,5-tetrakisphosphate (R03433, EC 2.7.1.127). Catalysed by 1D-myo-inositol-triphosphate 3-kinase: IP3K1 (141428074), IP3K2 (141429569).

[Malonate semialdehyde pathway, propanoyl-CoA => acetyl-CoA (module M00013, complete in this genome)]
(1) Propanoyl-CoA <=> Propenoyl-CoA. Electron-transferring flavoprotein + Propanoyl-CoA <=> Reduced electron-transferring flavoprotein + Propenoyl-CoA (R04432, EC 1.3.8.1). Catalysed by butyryl-CoA dehydrogenase: Arc42.
(2) Propenoyl-CoA <=> 3-Hydroxypropionyl-CoA. 3-Hydroxypropionyl-CoA <=> Propenoyl-CoA + H2O (R03045, EC 4.2.1.17). Catalysed by enoyl-CoA hydratase: 141428873; enoyl-CoA hydratase / long-chain 3-hydroxyacyl-CoA dehydrogenase: Mtpalpha.
(3) 3-Hydroxypropionyl-CoA <=> 3-Hydroxypropanoate. 3-Hydroxypropanoate + CoA <=> 3-Hydroxypropionyl-CoA + H2O (R03158, EC 3.1.2.4). Catalysed by 3-hydroxyisobutyryl-CoA hydrolase: Hibch (141427238), 141427260.
(4) 3-Hydroxypropanoate <=> 3-Oxopropanoate. 3-Hydroxypropanoate + NAD+ <=> 3-Oxopropanoate + NADH + H+ (R01608, EC 1.1.1.59). Catalysed by 3-hydroxyisobutyrate/3-hydroxypropionate dehydrogenase: hibadh (141428723).
(5) 3-Oxopropanoate <=> Acetyl-CoA. Reaction R00705 or R00706.

[Sphingosine biosynthesis (module M00099, complete in this genome)]
(1) Palmitoyl-CoA <=> 3-Dehydrosphinganine. Palmitoyl-CoA + L-Serine <=> 3-Dehydrosphinganine + CoA + CO2 (R01281, EC 2.3.1.50). Catalysed by serine palmitoyltransferase: Spt-I (141430108), 141431699.
(2) 3-Dehydrosphinganine <=> Sphinganine. Sphinganine + NADP+ <=> 3-Dehydrosphinganine + NADPH + H+ (R02978, EC 1.1.1.102). Catalysed by 3-dehydrosphinganine reductase: Kdsr (141436168).
(3) Sphinganine <=> Dihydroceramide. Reaction R06517.
(4) Dihydroceramide <=> N-Acylsphingosine. Dihydroceramide + 2 Ferrocytochrome b5 + Oxygen + 2 H+ <=> N-Acylsphingosine + 2 Ferricytochrome b5 + 2 H2O (R06519, EC 1.14.19.17). Catalysed by sphingolipid 4-desaturase/C4-monooxygenase: ifc (141443909).
(5) N-Acylsphingosine <=> Sphingosine. N-Acylsphingosine + H2O <=> Fatty acid + Sphingosine (R01494, EC 3.5.1.23). Catalysed by alkaline ceramidase: bwa (141438298); neutral ceramidase: CDase (141432241), 141432242.

[Glycine cleavage system (module M00621, complete in this genome)]
(1) Glycine + Lipoylprotein <=> [Protein]-S8-aminomethyldihydrolipoyllysine + CO2 (R03425, EC 1.4.4.2). Catalysed by glycine cleavage system P protein (glycine dehydrogenase): 141433363.
(2) [Protein]-S8-aminomethyldihydrolipoyllysine + Tetrahydrofolate <=> Dihydrolipoylprotein + 5,10-Methylenetetrahydrofolate + Ammonia (R04125, EC 2.1.2.10). Catalysed by glycine cleavage system T protein (aminomethyltransferase): 141438957.
(3) Dihydrolipoylprotein <=> Lipoylprotein. Dihydrolipoylprotein + NAD+ <=> Lipoylprotein + NADH + H+ (R03815, EC 1.8.1.4). Catalysed by dihydrolipoyl dehydrogenase: DLDH.
(4) From the substrate of step 2: Glycine + Tetrahydrofolate <=> Ammonia + 5,10-Methylenetetrahydrofolate. Glycine + Tetrahydrofolate + NAD+ <=> 5,10-Methylenetetrahydrofolate + Ammonia + CO2 + NADH + H+ (R01221, EC 1.4.1.27). Catalysed by glycine cleavage system P protein (glycine dehydrogenase): 141433363; dihydrolipoyl dehydrogenase: DLDH; glycine cleavage system T protein (aminomethyltransferase): 141438957.

[Galactose degradation, Leloir pathway, galactose => alpha-D-glucose-1P (module M00632, complete in this genome)]
(1) D-Galactose <=> alpha-D-Galactose (R10619, EC 5.1.3.3). Catalysed by aldose 1-epimerase: 141432805.
(2) alpha-D-Galactose <=> alpha-D-Galactose 1-phosphate. ATP + alpha-D-Galactose <=> ADP + alpha-D-Galactose 1-phosphate (R01092, EC 2.7.1.6). Catalysed by galactokinase: 141428854.
(3) alpha-D-Galactose 1-phosphate + UDP-glucose <=> UDP-alpha-D-galactose + D-Glucose 1-phosphate. UDP-glucose + alpha-D-Galactose 1-phosphate <=> D-Glucose 1-phosphate + UDP-alpha-D-galactose (R00955, EC 2.7.7.12). Catalysed by UDPglucose--hexose-1-phosphate uridylyltransferase: Galt (141444674).
(4) UDP-alpha-D-galactose <=> UDP-glucose. UDP-glucose <=> UDP-alpha-D-galactose (R00291, EC 5.1.3.2). Catalysed by UDP-glucose 4-epimerase: 141435178.

[Fatty acid biosynthesis, initiation (module M00082, complete in this genome)]
(1) Acetyl-CoA <=> Malonyl-CoA. ATP + Acetyl-CoA + HCO3- <=> ADP + Orthophosphate + Malonyl-CoA (R00742, EC 6.4.1.2). Catalysed by acetyl-CoA carboxylase / biotin carboxylase 1: ACC (141443915).
(2) Malonyl-CoA <=> Malonyl-[acyl-carrier protein]. Malonyl-CoA + Acyl-carrier protein <=> CoA + Malonyl-[acyl-carrier protein] (R01626, EC 2.3.1.85). Catalysed by fatty acid synthase, animal type: 141440197.
(3) From the substrate of step 1: Acetyl-CoA <=> Acetyl-[acyl-carrier protein]. Acetyl-CoA + Acyl-carrier protein <=> CoA + Acetyl-[acyl-carrier protein] (R01624, EC 2.3.1.85). Catalysed by fatty acid synthase, animal type: 141440197.
(4) Acetyl-[acyl-carrier protein] + Malonyl-[acyl-carrier protein] <=> Acetoacetyl-[acp]. Reaction R04355 (141440197, 141427988), as in step 1 of module M00083.

[Triacylglycerol biosynthesis (module M00089, complete in this genome)]
(1) sn-Glycerol 3-phosphate <=> 1-Acyl-sn-glycerol 3-phosphate. sn-Glycerol 3-phosphate + Acyl-CoA <=> 1-Acyl-sn-glycerol 3-phosphate + CoA (R00851, EC 2.3.1.15). Catalysed by glycerol-3-phosphate O-acyltransferase 1/2: mino (141442207).
(2) 1-Acyl-sn-glycerol 3-phosphate <=> Phosphatidate. Phosphatidate + CoA <=> 1-Acyl-sn-glycerol 3-phosphate + Acyl-CoA (R02241, EC 2.3.1.51). Catalysed by lysocardiolipin and lysophospholipid acyltransferase: 141436147; lysophospholipid acyltransferase 1/2: oys (141429058); lysophosphatidic acid acyltransferase / lysophosphatidylinositol acyltransferase: 141433432.
(3) Phosphatidate <=> 1,2-Diacyl-sn-glycerol. Phosphatidate + H2O <=> 1,2-Diacyl-sn-glycerol + Orthophosphate (R02239, EC 3.1.3.4). Catalysed by phospholipid phosphatase: 141434924, 141435276, 141435294; phosphatidate phosphatase LPIN: Lpin (141438296).
(4) 1,2-Diacyl-sn-glycerol <=> Triacylglycerol. Triacylglycerol + CoA <=> 1,2-Diacyl-sn-glycerol + Acyl-CoA (R02251, EC 2.3.1.20). Catalysed by diacylglycerol O-acyltransferase 1: 141426641, mdy (141426642).

[UDP-GlcNAc biosynthesis, eukaryotes, Fru-6P => UDP-GlcNAc (module M00892, complete in this genome)]
(1) D-Fructose 6-phosphate <=> D-Glucosamine 6-phosphate. L-Glutamine + D-Fructose 6-phosphate <=> L-Glutamate + D-Glucosamine 6-phosphate (R00768, EC 2.6.1.16). Catalysed by glutamine---fructose-6-phosphate transaminase (isomerizing): 141429334.
(2) D-Glucosamine 6-phosphate <=> N-Acetyl-D-glucosamine 6-phosphate. Acetyl-CoA + D-Glucosamine 6-phosphate <=> CoA + N-Acetyl-D-glucosamine 6-phosphate (R02058, EC 2.3.1.4). Catalysed by glucosamine-phosphate N-acetyltransferase: Gnpnat (141432718).
(3) N-Acetyl-D-glucosamine 6-phosphate <=> N-Acetyl-alpha-D-glucosamine 1-phosphate (R08193, EC 5.4.2.3). Catalysed by phosphoacetylglucosamine mutase: nst (141442489).
(4) N-Acetyl-alpha-D-glucosamine 1-phosphate <=> UDP-N-acetyl-alpha-D-glucosamine. UTP + N-Acetyl-alpha-D-glucosamine 1-phosphate <=> Diphosphate + UDP-N-acetyl-alpha-D-glucosamine (R00416, EC 2.7.7.23). Catalysed by UDP-N-acetylglucosamine/UDP-N-acetylgalactosamine diphosphorylase: mmy (141444924).

[Pyrimidine deoxyribonucleotide biosynthesis, UDP => dTTP (module M00938, complete in this genome)]
(1) UDP <=> dUDP. dUDP + Thioredoxin disulfide + H2O <=> Thioredoxin + UDP (R02018, EC 1.17.4.1). Catalysed by ribonucleoside-diphosphate reductase subunit M2: RnrS (141437813).
(2) dUDP <=> dUTP. Reaction R02331.
(3) dUTP <=> dUMP. dUTP + H2O <=> dUMP + Diphosphate (R02100, EC 3.6.1.23). Catalysed by dUTP diphosphatase: dUTPase (141439277).
(4) dUMP <=> dTMP. dUMP + 5,10-Methylenetetrahydrofolate <=> Dihydrofolate + dTMP (R02101, EC 2.1.1.45). Catalysed by thymidylate synthase: Tyms (141444826).
(5) dTMP <=> dTDP. ATP + dTMP <=> ADP + dTDP (R02094, EC 2.7.4.9). Catalysed by dTMP kinase: 141428899.
(6) dTDP <=> dTTP. Reaction R02093.

[Proline metabolism (module M00972, complete in this genome)]
(1) L-Ornithine <=> L-Glutamate 5-semialdehyde. L-Ornithine + 2-Oxoglutarate <=> L-Glutamate 5-semialdehyde + L-Glutamate (R00667, EC 2.6.1.13). Catalysed by ornithine--oxo-acid transaminase: Oat (141438252).
(2) L-Glutamate 5-semialdehyde <=> (S)-1-Pyrroline-5-carboxylate. L-Glutamate 5-semialdehyde <=> (S)-1-Pyrroline-5-carboxylate + H2O (R03314). Non-enzymatic.
(3) (S)-1-Pyrroline-5-carboxylate <=> L-Proline. L-Proline + NAD+ <=> (S)-1-Pyrroline-5-carboxylate + NADH + H+ (R01248, EC 1.5.1.2). Catalysed by pyrroline-5-carboxylate reductase: P5cr (141434030), P5cr-2 (141438668). Alternatively: L-Proline + NADP+ <=> (S)-1-Pyrroline-5-carboxylate + NADPH + H+ (R01251, EC 1.5.1.2). Catalysed by pyrroline-5-carboxylate reductase: P5cr, P5cr-2.
(4) L-Proline <=> (S)-1-Pyrroline-5-carboxylate. L-Proline + Quinone <=> (S)-1-Pyrroline-5-carboxylate + Hydroquinone (R01253, EC 1.5.5.2). Catalysed by proline dehydrogenase: slgA (141431350).

[Serine biosynthesis, glycerate-3P => serine (module M00020, complete in this genome)]
(1) 3-Phospho-D-glycerate <=> 3-Phosphonooxypyruvate. 3-Phospho-D-glycerate + NAD+ <=> 3-Phosphonooxypyruvate + NADH + H+ (R01513, EC 1.1.1.95). Catalysed by D-3-phosphoglycerate dehydrogenase / 2-oxoglutarate reductase: 141433686.
(2) 3-Phosphonooxypyruvate <=> O-Phospho-L-serine. O-Phospho-L-serine + 2-Oxoglutarate <=> 3-Phosphonooxypyruvate + L-Glutamate (R04173, EC 2.6.1.52). Catalysed by phosphoserine aminotransferase: Psat1 (141427409).
(3) O-Phospho-L-serine <=> L-Serine. O-Phospho-L-serine + H2O <=> L-Serine + Orthophosphate (R00582, EC 3.1.3.3). Catalysed by phosphoserine phosphatase: aay (141436898).

[GABA (gamma-Aminobutyrate) shunt (module M00027, complete in this genome)]
(1) L-Glutamate <=> 4-Aminobutanoate. L-Glutamate <=> 4-Aminobutanoate + CO2 (R00261, EC 4.1.1.15). Catalysed by glutamate decarboxylase: 141443222, Gad1 (141443341).
(2) 4-Aminobutanoate <=> Succinate semialdehyde. 4-Aminobutanoate + 2-Oxoglutarate <=> Succinate semialdehyde + L-Glutamate (R01648, EC 2.6.1.19). Catalysed by 4-aminobutyrate aminotransferase / (S)-3-amino-2-methylpropionate transaminase: Gabat (141428137).
(3) Succinate semialdehyde <=> Succinate. Succinate semialdehyde + NAD+ + H2O <=> Succinate + NADH + H+ (R00713, EC 1.2.1.24). Catalysed by succinate-semialdehyde dehydrogenase: Ssadh (141436406).
